Pathway: Cationic antimicrobial peptide (CAMP) resistance - Pseudoalteromonas sp. CF6-2
KEGG pathway pscf01503
Organism: Pseudoalteromonas sp. CF6-2 (Prokaryotes > Bacteria > other Gammaproteobacteria > Pseudoalteromonas)
The steps and any description are KEGG's general ones. This genome's genes are matched to them by orthology.
Only part of this genome's gene assignments is listed here.
Class: Human Diseases > Drug resistance: antimicrobial

[Interactions and regulation (reference wiring, genes placed by orthology)]
- lpxA activates KDO2-lipid A.

[Genes]
- lpxA (L3Q70_10880): UDP-N-acetylglucosamine acyltransferase [K00677; EC 2.3.1.129]
- L3Q70_01215: N-acetylmuramoyl-L-alanine amidase [K01448; EC 3.5.1.28]
- L3Q70_07085: response regulator transcription factor [K07660]
- tolC (L3Q70_03255): outer membrane protein [K12340]
